# Cardiolipin Biosynthesis CL(18:0/22:5(7Z,10Z,13Z,16Z,19Z)/20:4(5Z,8Z,11Z,14Z)/16:0) (SMP0213580)

Organism: Homo sapiens
Category: Metabolite Pathway / Metabolic

## Description
Cardiolipin (CL) is an important component of the inner mitochondrial membrane where it constitutes about 20% of the total lipid composition. It is essential for the optimal function of numerous enzymes that are involved in mitochondrial energy metabolism (Wikipedia). Cardiolipin biosynthesis occurs mainly in the mitochondria, but there also exists an alternative synthesis route for CDP-diacylglycerol that takes place in the endoplasmic reticulum. This second route may supplement this pathway. All membrane-localized enzymes are coloured dark green in the image. First, dihydroxyacetone phosphate (or glycerone phosphate) from glycolysis is used by the cytosolic enzyme glycerol-3-phosphate dehydrogenase [NAD(+)] to synthesize sn-glycerol 3-phosphate. Second, the mitochondrial outer membrane enzyme glycerol-3-phosphate acyltransferase esterifies an acyl-group to the sn-1 position of sn-glycerol 3-phosphate to form 1-acyl-sn-glycerol 3-phosphate (lysophosphatidic acid or LPA). Third, the enzyme 1-acyl-sn-glycerol-3-phosphate acyltransferase converts LPA into phosphatidic acid (PA or 1,2-diacyl-sn-glycerol 3-phosphate) by esterifying an acyl-group to the sn-2 position of the glycerol backbone. PA is then transferred to the inner mitochondrial membrane to continue cardiolipin synthesis. Fourth, magnesium-dependent phosphatidate cytidylyltransferase catalyzes the conversion of PA into CDP-diacylglycerol. Fifth, CDP-diacylglycerol--glycerol-3-phosphate 3-phosphatidyltransferase synthesizes phosphatidylglycerophosphate (PGP). Sixth, phosphatidylglycerophosphatase and protein-tyrosine phosphatase dephosphorylates PGP to form phosphatidylglycerol (PG). Last, cardiolipin synthase catalyzes the synthesis of cardiolipin by transferring a phosphatidyl group from a second CDP-diacylglycerol to PG. It requires a divalent metal cation cofactor.

## Reactions among these elements
1. Dihydroxyacetone phosphate + NADH => Glycerol 3-phosphate + NAD; catalysed by Glycerol-3-phosphate dehydrogenase [NAD(+)], cytoplasmic (GPD1)
2. LysoPA(18:0/0:0) + Clupanodonoyl-CoA => PA(18:0/22:5(7Z,10Z,13Z,16Z,19Z)) + Coenzyme A; catalysed by 1-Acyl-sn-glycerol-3-phosphate acyltransferase epsilon (AGPAT5)
3. Cytidine triphosphate + PA(18:0/22:5(7Z,10Z,13Z,16Z,19Z)) => Pyrophosphate + CDP-DG(18:0/22:5(7Z,10Z,13Z,16Z,19Z)); catalysed by Phosphatidate cytidylyltransferase 2 (CDS2)
4. CDP-DG(18:0/22:5(7Z,10Z,13Z,16Z,19Z)) + Glycerol 3-phosphate => PGP(18:0/22:5(7Z,10Z,13Z,16Z,19Z)) + Cytidine monophosphate; catalysed by CDP-diacylglycerol--glycerol-3-phosphate 3-phosphatidyltransferase, mitochondrial (PGS1)

## Proteins
Glycerol-3-phosphate dehydrogenase [NAD(+)], cytoplasmic (GPD1, P21695); 1-Acyl-sn-glycerol-3-phosphate acyltransferase epsilon (AGPAT5, Q9NUQ2); Phosphatidate cytidylyltransferase 2 (CDS2, O95674); CDP-diacylglycerol--glycerol-3-phosphate 3-phosphatidyltransferase, mitochondrial (PGS1, Q32NB8); Phosphatidylglycerophosphatase and protein-tyrosine phosphatase 1 (PTPMT1, Q8WUK0); Cardiolipin synthase (CRLS1, Q9UJA2); Glycerol-3-phosphate acyltransferase

## Genes in the diagram
GPAM

## Metabolites
CDP-DG(18:0/22:5(7Z,10Z,13Z,16Z,19Z)); CDP-DG(20:4(5Z,8Z,11Z,14Z)/16:0); Clupanodonoyl-CoA; Coenzyme A; Cytidine monophosphate; Cytidine triphosphate; Dihydroxyacetone phosphate; Glycerol 3-phosphate; Heptadecanoyl-CoA; Hydrogen Ion; LysoPA(18:0/0:0); NAD; NADH; PA(18:0/22:5(7Z,10Z,13Z,16Z,19Z)); PG(16:0/16:0); PGP(18:0/22:5(7Z,10Z,13Z,16Z,19Z)); Phosphate; Pyrophosphate; Water

## References
PMID 16678169, PMID 21173190, PMID 22409430, PMID 16460752, PMID 24549054, PMID 7772607, PMID 14702039, PMID 17974005